A KEGG organism pathway
Organism: Yersinia pestis CO92 (biovar Orientalis) (Prokaryotes > Bacteria > Enterobacteria > Yersinia) (part 4 of 9)
Genes are placed on KEGG's reference pathway by orthology. The organism may not use every step.

## Reaction sequence 42
4) From the substrate of step 2: Glycine + Tetrahydrofolate <=> Ammonia + 5,10-Methylenetetrahydrofolate. Glycine + Tetrahydrofolate + NAD+ <=> 5,10-Methylenetetrahydrofolate + Ammonia + CO2 + NADH + H+ (R01221, EC 1.4.1.27). Catalysed by glycine cleavage system P protein (glycine dehydrogenase): gcvP; dihydrolipoyl dehydrogenase: lpd, YPO3917; glycine cleavage system T protein (aminomethyltransferase): gcvT; glycine cleavage system H protein: gcsH (YPO0906).

## Reaction sequence 43
1) 3-Methyl-2-oxobutanoic acid + Acetyl-CoA <=> alpha-Isopropylmalate. alpha-Isopropylmalate + CoA <=> Acetyl-CoA + 3-Methyl-2-oxobutanoic acid + H2O (R01213, EC 2.3.3.13). Catalysed by 2-isopropylmalate synthase: leuA (YPO0533).
2) alpha-Isopropylmalate => (2R,3S)-3-Isopropylmalate. alpha-Isopropylmalate <=> 2-Isopropylmaleate + H2O (R03968, EC 4.2.1.33). Catalysed by 3-isopropylmalate/(R)-2-methylmalate dehydratase large subunit: leuC (YPO0531); 3-isopropylmalate/(R)-2-methylmalate dehydratase small subunit: leuD (YPO0530). Then: (2R,3S)-3-Isopropylmalate <=> 2-Isopropylmaleate + H2O (R04001, EC 4.2.1.33). Catalysed by 3-isopropylmalate/(R)-2-methylmalate dehydratase large subunit: leuC; 3-isopropylmalate/(R)-2-methylmalate dehydratase small subunit: leuD.
3) (2R,3S)-3-Isopropylmalate <=> 4-Methyl-2-oxopentanoate. (2R,3S)-3-Isopropylmalate + NAD+ <=> (2S)-2-Isopropyl-3-oxosuccinate + NADH + H+ (R04426, EC 1.1.1.85). Catalysed by 3-isopropylmalate dehydrogenase: leuB (YPO0532). Then: 4-Methyl-2-oxopentanoate + CO2 <=> (2S)-2-Isopropyl-3-oxosuccinate (R01652). Non-enzymatic.

## Reaction sequence 44 (genes listed for only part of it)
1) Acetyl-CoA <=> Malonyl-CoA. ATP + Acetyl-CoA + HCO3- <=> ADP + Orthophosphate + Malonyl-CoA (R00742, EC 6.4.1.2). Catalysed by acetyl-CoA carboxylase, biotin carboxylase subunit: accC (YPO3658); acetyl-CoA carboxylase carboxyl transferase subunit alpha: accA (YPO1060); acetyl-CoA carboxylase carboxyl transferase subunit beta: accD (YPO2768); acetyl-CoA carboxylase biotin carboxyl carrier protein: accB (YPO3659).
2) Malonyl-CoA <=> Malonyl-[acyl-carrier protein]. Malonyl-CoA + Acyl-carrier protein <=> CoA + Malonyl-[acyl-carrier protein] (R01626, EC 2.3.1.39). Catalysed by [acyl-carrier-protein] S-malonyltransferase: YPO1463, fabD (YPO1598).
3) From the substrate of step 1: Acetyl-CoA <=> Acetyl-[acyl-carrier protein]. Reaction R01624. No gene is listed for this step.
4) Acetyl-[acyl-carrier protein] + Malonyl-[acyl-carrier protein] <=> Acetoacetyl-[acp]. Reaction R04355 (YPO1455, fabB, fabF), as in step 1 of reaction sequence 1.
- Alternative to steps 3-4: Acetyl-CoA + Malonyl-[acyl-carrier protein] <=> Acetoacetyl-[acp]. Acetyl-CoA + Malonyl-[acyl-carrier protein] <=> Acetoacetyl-[acp] + CoA + CO2 (R10707, EC 2.3.1.180). Catalysed by 3-oxoacyl-[acyl-carrier-protein] synthase III: fabH (YPO1597).

## Reaction sequence 45
1) Pyruvate + Thiamin diphosphate => 2-(alpha-Hydroxyethyl)thiamine diphosphate. Pyruvate + Thiamin diphosphate <=> 2-(alpha-Hydroxyethyl)thiamine diphosphate + CO2 (R00014, EC 1.2.4.1, 2.2.1.6). Catalysed by pyruvate dehydrogenase E1 component: aceE (YPO3419); acetolactate synthase I/II/III large subunit: ilvI, ilvB, ilvG; acetolactate synthase I/III small subunit: ilvH, ilvN; acetolactate synthase II small subunit: ilvM.
2) 2-(alpha-Hydroxyethyl)thiamine diphosphate + Enzyme N6-(lipoyl)lysine <=> [Dihydrolipoyllysine-residue acetyltransferase] S-acetyldihydrolipoyllysine + Thiamin diphosphate (R03270, EC 1.2.4.1). Catalysed by pyruvate dehydrogenase E1 component: aceE.
3) [Dihydrolipoyllysine-residue acetyltransferase] S-acetyldihydrolipoyllysine => Acetyl-CoA + Enzyme N6-(dihydrolipoyl)lysine. Acetyl-CoA + Enzyme N6-(dihydrolipoyl)lysine <=> CoA + [Dihydrolipoyllysine-residue acetyltransferase] S-acetyldihydrolipoyllysine (R02569, EC 2.3.1.12). Catalysed by pyruvate dehydrogenase E2 component (dihydrolipoyllysine-residue acetyltransferase): aceF (YPO3418).
- Alternative to steps 1-3: Pyruvate <=> Acetyl-CoA. Pyruvate + CoA + NAD+ <=> Acetyl-CoA + CO2 + NADH + H+ (R00209, EC 1.2.1.104). Catalysed by pyruvate dehydrogenase E1 component: aceE; dihydrolipoyl dehydrogenase: lpd, YPO3917; pyruvate dehydrogenase E2 component (dihydrolipoyllysine-residue acetyltransferase): aceF. Alternatively: 2 Reduced ferredoxin + Acetyl-CoA + CO2 + 2 H+ <=> 2 Oxidized ferredoxin + Pyruvate + CoA (R01196, EC 1.2.7.1). Catalysed by pyruvate-ferredoxin/flavodoxin oxidoreductase: nifJ (YPO2334). Alternatively: Pyruvate + CoA + Oxidized flavodoxin <=> Acetyl-CoA + CO2 + Reduced flavodoxin (R10866, EC 1.2.8.1). Catalysed by pyruvate-ferredoxin/flavodoxin oxidoreductase: nifJ.
4) Enzyme N6-(dihydrolipoyl)lysine <=> Enzyme N6-(lipoyl)lysine. Reaction R07618 (lpd, YPO3917), as in step 6 of reaction sequence 6.

## Reaction sequence 46 (genes listed for only part of it)
1) D-Glucose 1-phosphate <=> UDP-glucose. UTP + D-Glucose 1-phosphate <=> Diphosphate + UDP-glucose (R00289, EC 2.7.7.9). Catalysed by UTP--glucose-1-phosphate uridylyltransferase: galU (YPO1539), galF (YPO1540).
2) UDP-glucose <=> Amylose. Reaction R00292. No gene is listed for this step.
3) From the substrate of step 1: D-Glucose 1-phosphate <=> ADP-glucose. ATP + D-Glucose 1-phosphate <=> Diphosphate + ADP-glucose (R00948, EC 2.7.7.27). Catalysed by glucose-1-phosphate adenylyltransferase: glgC (YPO3940).
4) ADP-glucose <=> Amylose. ADP-glucose + Amylose <=> ADP + Amylose (R02421, EC 2.4.1.21). Catalysed by starch synthase: glgA (YPO3939).
5) Amylose <=> Starch (R02110, EC 2.4.1.18). Catalysed by 1,4-alpha-glucan branching enzyme: glgB (YPO3942).

## Reaction sequence 47
1) Octanoyl-[acp] <=> [Lipoyl-carrier protein E2]-N6-octanoyl-L-lysine. Octanoyl-[acp] + Lipoyl-carrier protein E2 <=> [Lipoyl-carrier protein E2]-N6-octanoyl-L-lysine + Acyl-carrier protein (R12427, EC 2.3.1.181). Catalysed by lipoyl(octanoyl) transferase: lipB (YPO2599).
2) [Lipoyl-carrier protein E2]-N6-octanoyl-L-lysine <=> Enzyme N6-(dihydrolipoyl)lysine. [Lipoyl-carrier protein E2]-N6-octanoyl-L-lysine + [Fe-S] cluster scaffold protein carrying a [4Fe-4S]2+ cluster + 2 S-Adenosyl-L-methionine + 2 Reduced [2Fe-2S] ferredoxin + 8 H+ <=> Enzyme N6-(dihydrolipoyl)lysine + [Fe-S] cluster scaffold protein + 2 Hydrogen sulfide + 4 Fe2+ + 2 L-Methionine + 2 5'-Deoxyadenosine + 2 Oxidized [2Fe-2S] ferredoxin (R12423, EC 2.8.1.8). Catalysed by lipoyl synthase: lip (YPO2598).
3) From the substrate of step 1: Octanoyl-[acp] <=> [Glycine cleavage system H]-N6-octanoyl-L-lysine. Octanoyl-[acp] + Glycine cleavage system H <=> [Glycine cleavage system H]-N6-octanoyl-L-lysine + Acyl-carrier protein (R12428, EC 2.3.1.181). Catalysed by lipoyl(octanoyl) transferase: lipB.
4) [Glycine cleavage system H]-N6-octanoyl-L-lysine <=> Dihydrolipoylprotein. [Glycine cleavage system H]-N6-octanoyl-L-lysine + [Fe-S] cluster scaffold protein carrying a [4Fe-4S]2+ cluster + 2 S-Adenosyl-L-methionine + 2 Reduced [2Fe-2S] ferredoxin + 8 H+ <=> Dihydrolipoylprotein + [Fe-S] cluster scaffold protein + 2 Hydrogen sulfide + 4 Fe2+ + 2 L-Methionine + 2 5'-Deoxyadenosine + 2 Oxidized [2Fe-2S] ferredoxin (R12424, EC 2.8.1.8). Catalysed by lipoyl synthase: lip.

## Reaction sequence 48
1) D-Glucose 1-phosphate <=> dTDP-glucose. dTTP + D-Glucose 1-phosphate <=> Diphosphate + dTDP-glucose (R02328, EC 2.7.7.24). Catalysed by glucose-1-phosphate thymidylyltransferase: rffH (YPO3861).
2) dTDP-glucose <=> dTDP-4-oxo-6-deoxy-D-glucose. dTDP-glucose <=> dTDP-4-oxo-6-deoxy-D-glucose + H2O (R06513, EC 4.2.1.46). Catalysed by dTDP-glucose 4,6-dehydratase: rffG (YPO3862).
3) dTDP-4-oxo-6-deoxy-D-glucose <=> dTDP-4-amino-4,6-dideoxy-D-galactose. dTDP-4-amino-4,6-dideoxy-D-galactose + 2-Oxoglutarate <=> dTDP-4-oxo-6-deoxy-D-glucose + L-Glutamate (R04438, EC 2.6.1.59). Catalysed by dTDP-4-amino-4,6-dideoxygalactose transaminase: b3791 (YPO3859).
4) dTDP-4-amino-4,6-dideoxy-D-galactose <=> dTDP-4-acetamido-4,6-dideoxy-alpha-D-galactose. Acetyl-CoA + dTDP-4-amino-4,6-dideoxy-D-galactose <=> CoA + dTDP-4-acetamido-4,6-dideoxy-alpha-D-galactose (R10142, EC 2.3.1.210). Catalysed by dTDP-4-amino-4,6-dideoxy-D-galactose acyltransferase: b3790 (YPO3860).

## Reaction sequence 49
1) 3-Phospho-D-glycerate <=> 3-Phosphonooxypyruvate. 3-Phospho-D-glycerate + NAD+ <=> 3-Phosphonooxypyruvate + NADH + H+ (R01513, EC 1.1.1.95). Catalysed by D-3-phosphoglycerate dehydrogenase / 2-oxoglutarate reductase: serA (YPO0914), YPO1288.
2) 3-Phosphonooxypyruvate <=> O-Phospho-L-serine. O-Phospho-L-serine + 2-Oxoglutarate <=> 3-Phosphonooxypyruvate + L-Glutamate (R04173, EC 2.6.1.52). Catalysed by phosphoserine aminotransferase: serC.
3) O-Phospho-L-serine <=> L-Serine. O-Phospho-L-serine + H2O <=> L-Serine + Orthophosphate (R00582, EC 3.1.3.3). Catalysed by phosphoserine phosphatase: b4388 (YPO0442).

## Reaction sequence 50
1) Chorismate <=> Prephenate (R01715, EC 5.4.99.5). Catalysed by chorismate mutase: YPO1353; chorismate mutase / prephenate dehydrogenase: tyrA (YPO3285).
2) Prephenate <=> Phenylpyruvate. Prephenate <=> Phenylpyruvate + H2O + CO2 (R01373, EC 4.2.1.51, 4.2.1.91). Catalysed by cyclohexadienyl dehydratase: YPO3343.
3) Phenylpyruvate <=> L-Phenylalanine. L-Phenylalanine + 2-Oxoglutarate <=> Phenylpyruvate + L-Glutamate (R00694, EC 2.6.1.1, 2.6.1.57, 2.6.1.9). Catalysed by aspartate aminotransferase: aspC (YPO1410); histidinol-phosphate aminotransferase: hisC; aromatic-amino-acid transaminase: tyrB (YPO0322).

## Reaction sequence 51
1) Chorismate <=> Prephenate. Reaction R01715 (YPO1353, tyrA), as in step 1 of reaction sequence 50.
2) Prephenate <=> 3-(4-Hydroxyphenyl)pyruvate. Prephenate + NAD+ <=> 3-(4-Hydroxyphenyl)pyruvate + CO2 + NADH + H+ (R01728, EC 1.3.1.12). Catalysed by chorismate mutase / prephenate dehydrogenase: tyrA.
3) 3-(4-Hydroxyphenyl)pyruvate <=> L-Tyrosine. L-Tyrosine + 2-Oxoglutarate <=> 3-(4-Hydroxyphenyl)pyruvate + L-Glutamate (R00734, EC 2.6.1.1, 2.6.1.57, 2.6.1.9). Catalysed by aspartate aminotransferase: aspC; histidinol-phosphate aminotransferase: hisC; aromatic-amino-acid transaminase: tyrB.

## Reaction sequence 52
1) L-Glutamate <=> L-Glutamyl 5-phosphate. ATP + L-Glutamate <=> ADP + L-Glutamyl 5-phosphate (R00239, EC 2.7.2.11). Catalysed by glutamate 5-kinase: proB (YPO3222).
2) L-Glutamyl 5-phosphate <=> L-Glutamate 5-semialdehyde. L-Glutamate 5-semialdehyde + Orthophosphate + NADP+ <=> L-Glutamyl 5-phosphate + NADPH + H+ (R03313, EC 1.2.1.41). Catalysed by glutamate-5-semialdehyde dehydrogenase: proA (YPO3221).
3) L-Glutamate 5-semialdehyde <=> (S)-1-Pyrroline-5-carboxylate. L-Glutamate 5-semialdehyde <=> (S)-1-Pyrroline-5-carboxylate + H2O (R03314). Non-enzymatic.
4) (S)-1-Pyrroline-5-carboxylate <=> L-Proline. L-Proline + NADP+ <=> (S)-1-Pyrroline-5-carboxylate + NADPH + H+ (R01251, EC 1.5.1.2). Catalysed by pyrroline-5-carboxylate reductase: proC (YPO0942).

## Reaction sequence 53
1) Choline <=> Betaine aldehyde. Choline + Acceptor <=> Betaine aldehyde + Reduced acceptor (R01025, EC 1.1.99.1). Catalysed by choline dehydrogenase: betA (YPO1165).
2) Betaine aldehyde <=> Betaine. Betaine aldehyde + NAD+ + H2O <=> Betaine + NADH + 2 H+ (R02565, EC 1.2.1.8). Catalysed by betaine-aldehyde dehydrogenase: betB (YPO1166). Alternatively: Betaine aldehyde + NADP+ + H2O <=> Betaine + NADPH + 2 H+ (R02566, EC 1.2.1.8). Catalysed by betaine-aldehyde dehydrogenase: betB.

## Reaction sequence 54
1) Nitrate <=> Nitrite. Nitrite + Acceptor + H2O <=> Nitrate + Reduced acceptor (R00798, EC 1.7.99.-). Catalysed by nitrate reductase (cytochrome): napA (YPO3038); nitrate reductase (cytochrome), electron transfer subunit: napB (YPO3037). Alternatively: 2 Ferrocytochrome + Nitrate <=> 2 Ferricytochrome + Nitrite + H2O (R03071, EC 1.9.6.1). Catalysed by nitrate reductase (cytochrome): napA.
2) Nitrite <=> Ammonia. Ammonia + 3 NAD+ + 2 H2O <=> Nitrite + 3 NADH + 3 H+ (R00787, EC 1.7.1.15). Catalysed by nitrite reductase (NADH) large subunit: nirB (YPO0161); nitrite reductase (NADH) small subunit: nirD (YPO0160).

## Reaction sequence 55
1) Phosphatidate <=> CDP-diacylglycerol. CTP + Phosphatidate <=> Diphosphate + CDP-diacylglycerol (R01799, EC 2.7.7.41). Catalysed by phosphatidate cytidylyltransferase: cds (YPO1050), ynbB (YPO2816).
2) CDP-diacylglycerol <=> Phosphatidylserine. CDP-diacylglycerol + L-Serine <=> CMP + Phosphatidylserine (R01800, EC 2.7.8.8). Catalysed by CDP-diacylglycerol---serine O-phosphatidyltransferase: pss (YPO3273).
3) Phosphatidylserine <=> Phosphatidylethanolamine. Phosphatidylserine <=> Phosphatidylethanolamine + CO2 (R02055, EC 4.1.1.65). Catalysed by phosphatidylserine decarboxylase: psd (YPO0364).

## Reaction sequence 56
1) Carbamoyl phosphate + L-Ornithine <=> L-Citrulline. Carbamoyl phosphate + L-Ornithine <=> Orthophosphate + L-Citrulline (R01398, EC 2.1.3.3). Catalysed by ornithine carbamoyltransferase: argI (YPO3446).
2) L-Citrulline + L-Aspartate <=> N-(L-Arginino)succinate. ATP + L-Citrulline + L-Aspartate <=> AMP + Diphosphate + N-(L-Arginino)succinate (R01954, EC 6.3.4.5). Catalysed by argininosuccinate synthase: argG (YPO1570).
3) N-(L-Arginino)succinate <=> L-Arginine + Fumarate. N-(L-Arginino)succinate <=> Fumarate + L-Arginine (R01086, EC 4.3.2.1). Catalysed by argininosuccinate lyase: argH (YPO3924).

## Reaction sequence 57
1) D-Fructose 6-phosphate <=> D-Mannose 6-phosphate. D-Mannose 6-phosphate <=> D-Fructose 6-phosphate (R00772, EC 5.3.1.8). Catalysed by mannose-6-phosphate isomerase: manA (YPO2263).
2) D-Mannose 6-phosphate <=> D-Mannose 1-phosphate (R01818, EC 5.4.2.8). Catalysed by phosphomannomutase: manB (YPO2479), manB (YPO3097).
3) D-Mannose 1-phosphate <=> GDP-mannose. GTP + D-Mannose 1-phosphate <=> Diphosphate + GDP-mannose (R00885, EC 2.7.7.13). Catalysed by mannose-1-phosphate guanylyltransferase: manC (YPO3099).

## Reaction sequence 58
1) L-Serine <=> O-Acetyl-L-serine. L-Serine + Acetyl-CoA <=> O-Acetyl-L-serine + CoA (R00586, EC 2.3.1.30). Catalysed by serine O-acetyltransferase: cysE (YPO0070).
2) O-Acetyl-L-serine + Hydrogen sulfide <=> L-Cysteine. O-Acetyl-L-serine + Hydrogen sulfide <=> L-Cysteine + Acetate (R00897, EC 2.5.1.47). Catalysed by cysteine synthase: cysK (YPO2992), YPO3147, cysM (YPO4018).

## Reaction sequence 59
1) L-Glutamate <=> gamma-L-Glutamyl-L-cysteine. ATP + L-Glutamate + L-Cysteine <=> ADP + Orthophosphate + gamma-L-Glutamyl-L-cysteine (R00894, EC 6.3.2.2). Catalysed by glutamate---cysteine ligase: b2688 (YPO3301).
2) gamma-L-Glutamyl-L-cysteine <=> Glutathione. ATP + gamma-L-Glutamyl-L-cysteine + Glycine <=> ADP + Orthophosphate + Glutathione (R00497, EC 6.3.2.3). Catalysed by glutathione synthase: gsh-II (YPO0935).

## Reaction sequence 60
1) alpha-D-Galactose <=> alpha-D-Galactose 1-phosphate. ATP + alpha-D-Galactose <=> ADP + alpha-D-Galactose 1-phosphate (R01092, EC 2.7.1.6). Catalysed by galactokinase: galA (YPO1137).
2) alpha-D-Galactose 1-phosphate <=> UDP-alpha-D-galactose. UDP-glucose + alpha-D-Galactose 1-phosphate <=> D-Glucose 1-phosphate + UDP-alpha-D-galactose (R00955, EC 2.7.7.12). Catalysed by UDPglucose--hexose-1-phosphate uridylyltransferase: galB (YPO1138).

## Reaction sequence 61
1) Acetyl-CoA <=> Acetyl phosphate. Acetyl-CoA + Orthophosphate <=> CoA + Acetyl phosphate (R00230, EC 2.3.1.8). Catalysed by phosphate acetyltransferase: pta (YPO2567).
2) Acetyl phosphate <=> Acetate. ATP + Acetate <=> ADP + Acetyl phosphate (R00315, EC 2.7.2.1). Catalysed by acetate kinase: ack (YPO2566).

## Reaction sequence 62
1) Starch <=> D-Glucose 1-phosphate. Starch + Orthophosphate <=> Amylose + D-Glucose 1-phosphate (R02111, EC 2.4.1.1). Catalysed by glycogen phosphorylase: glgP (YPO3938); 4-alpha-glucanotransferase: malQ (YPO0126); glycogen debranching enzyme: glgX (YPO3941).
2) D-Glucose 1-phosphate <=> D-Glucose 6-phosphate (R08639, EC 5.4.2.2). Catalysed by phosphoglucomutase: pgm (YPO2686).

## Reaction sequence 63
1) L-Proline <=> (S)-1-Pyrroline-5-carboxylate. L-Proline + Quinone <=> (S)-1-Pyrroline-5-carboxylate + Hydroquinone (R01253, EC 1.5.5.2). Catalysed by RHH-type transcriptional regulator, proline utilization regulon repressor / proline dehydrogenase / delta 1-pyrroline-5-carboxylate dehydrogenase: poaA (YPO1851).
2) (S)-1-Pyrroline-5-carboxylate <=> L-Glutamate 5-semialdehyde. L-Glutamate 5-semialdehyde <=> (S)-1-Pyrroline-5-carboxylate + H2O (R03314). Non-enzymatic.
3) L-Glutamate 5-semialdehyde <=> L-Glutamate. L-Glutamate 5-semialdehyde + NADP+ + H2O <=> L-Glutamate + NADPH + H+ (R13148, EC 1.2.1.88). Catalysed by RHH-type transcriptional regulator, proline utilization regulon repressor / proline dehydrogenase / delta 1-pyrroline-5-carboxylate dehydrogenase: poaA.

## Reaction sequence 64
1) UDP-N-acetyl-alpha-D-glucosamine <=> UDP-N-acetyl-D-mannosamine (R00420, EC 5.1.3.14). Catalysed by UDP-N-acetylglucosamine 2-epimerase (non-hydrolysing): nfrC (YPO3864).
2) UDP-N-acetyl-D-mannosamine <=> UDP-N-acetyl-D-mannosaminouronate. UDP-N-acetyl-D-mannosamine + 2 NAD+ + H2O <=> UDP-N-acetyl-D-mannosaminouronate + 2 NADH + 2 H+ (R03317, EC 1.1.1.336). Catalysed by UDP-N-acetyl-D-mannosaminuronic acid dehydrogenase: b3787 (YPO3863).

## Reaction sequence 65 (genes listed for only part of it)
1) CO2 + D-Ribulose 1,5-bisphosphate <=> 3-Phospho-D-glycerate. Reaction R00024. No gene is listed for this step.
2) 3-Phospho-D-glycerate <=> 3-Phospho-D-glyceroyl phosphate. Reaction R01512 (pgk), as in step 7 of reaction sequence 10.
3) 3-Phospho-D-glyceroyl phosphate <=> D-Glyceraldehyde 3-phosphate. Reaction R01061 (gapA), as in step 6 of reaction sequence 10.
4) D-Glyceraldehyde 3-phosphate <=> Glycerone phosphate. Reaction R01015 (tpi), as in step 5 of reaction sequence 10.
5) D-Glyceraldehyde 3-phosphate + Glycerone phosphate <=> D-Fructose 1,6-bisphosphate. Reaction R01068 (fba, YPO3960), as in step 4 of reaction sequence 10.
6) D-Fructose 1,6-bisphosphate <=> D-Fructose 6-phosphate. Reaction R00762 (fbp), as in step 8 of reaction sequence 15.
7) D-Fructose 6-phosphate + D-Glyceraldehyde 3-phosphate <=> D-Erythrose 4-phosphate + D-Xylulose 5-phosphate. Reaction R01067 (tkt, YPO3313, YPO3314), as in step 8 of reaction sequence 5.
8) D-Erythrose 4-phosphate + Glycerone phosphate <=> Sedoheptulose 1,7-bisphosphate. Sedoheptulose 1,7-bisphosphate <=> Glycerone phosphate + D-Erythrose 4-phosphate (R01829, EC 4.1.2.13). Catalysed by fructose-bisphosphate aldolase, class II: fba, YPO3960.
9) From the product of step 7: D-Erythrose 4-phosphate + D-Fructose 6-phosphate <=> Sedoheptulose 7-phosphate + D-Glyceraldehyde 3-phosphate. Reaction R08575 (talB), as in step 7 of reaction sequence 5.
10) From the product of step 8: Sedoheptulose 1,7-bisphosphate <=> Sedoheptulose 7-phosphate. Reaction R01845. No gene is listed for this step.
11) Sedoheptulose 7-phosphate + D-Glyceraldehyde 3-phosphate <=> D-Ribose 5-phosphate + D-Xylulose 5-phosphate. Reaction R01641 (tkt, YPO3313, YPO3314), as in step 6 of reaction sequence 5.
12) D-Ribose 5-phosphate <=> D-Ribulose 5-phosphate. Reaction R01056 (rpiA, rpiB), as in step 5 of reaction sequence 5.
13) From the product of step 11: D-Xylulose 5-phosphate <=> D-Ribulose 5-phosphate. Reaction R01529 (rpe), as in step 4 of reaction sequence 5.
14) D-Ribulose 5-phosphate <=> D-Ribulose 1,5-bisphosphate. ATP + D-Ribulose 5-phosphate <=> ADP + D-Ribulose 1,5-bisphosphate (R01523, EC 2.7.1.19). Catalysed by phosphoribulokinase: prk (YPO0178).

## Reaction sequence 66 (genes listed for only part of it)
1) Acetyl-CoA <=> Pyruvate. Reaction R01196 (nifJ), as in the alternative to steps 1-3 of reaction sequence 45. Alternatively: Reaction R10866 (nifJ), as in the alternative to steps 1-3 of reaction sequence 45.
2) Pyruvate <=> Phosphoenolpyruvate. ATP + Pyruvate + H2O <=> AMP + Phosphoenolpyruvate + Orthophosphate (R00199, EC 2.7.9.2). Catalysed by pyruvate, water dikinase: pps (YPO2409).
3) Phosphoenolpyruvate <=> Oxaloacetate. Orthophosphate + Oxaloacetate <=> H2O + Phosphoenolpyruvate + CO2 (R00345, EC 4.1.1.31). Catalysed by phosphoenolpyruvate carboxylase: glu (YPO3929).
4) Oxaloacetate <=> (S)-Malate. Reaction R00342 (mdh), as in step 10 of reaction sequence 6.
5) (S)-Malate <=> Fumarate. Reaction R01082 (fumA, fumC), as in step 9 of reaction sequence 6.
6) Fumarate <=> Succinate. Reaction R02164 (sdhA, sdhB, cybA, sdhD, b4154, b4153, b4152, b4151), as in step 8 of reaction sequence 6.
7) Succinate <=> Succinyl-CoA. Reaction R00405 (sucD, b0728), as in step 7 of reaction sequence 6.
8) Succinyl-CoA <=> 2-Oxoglutarate. Reaction R01197. No gene is listed for this step.
9) 2-Oxoglutarate <=> Isocitrate. Reaction R00267 (icd), as in step 3 of reaction sequence 6.
10) Isocitrate <=> cis-Aconitate. Reaction R01900 (acn, acnB), as in step 2 of reaction sequence 6.
11) cis-Aconitate <=> Citrate. Reaction R01325 (acn, acnB), as in step 2 of reaction sequence 6.
12) Citrate <=> (3S)-Citryl-CoA. Reaction R01322. No gene is listed for this step.
13) (3S)-Citryl-CoA <=> Oxaloacetate + Acetyl-CoA. Reaction R00354. No gene is listed for this step.

## Reaction sequence 67 (genes listed for only part of it)
1) UDP-N-acetyl-alpha-D-glucosamine <=> UDP-3-O-(3-hydroxytetradecanoyl)-N-acetylglucosamine. (3R)-3-Hydroxytetradecanoyl-[acyl-carrier protein] + UDP-N-acetyl-alpha-D-glucosamine <=> Acyl-carrier protein + UDP-3-O-(3-hydroxytetradecanoyl)-N-acetylglucosamine (R04567, EC 2.3.1.129). Catalysed by UDP-N-acetylglucosamine acyltransferase: lpxA (YPO1056).
2) UDP-3-O-(3-hydroxytetradecanoyl)-N-acetylglucosamine <=> UDP-3-O-(3-hydroxytetradecanoyl)-D-glucosamine. UDP-3-O-(3-hydroxytetradecanoyl)-N-acetylglucosamine + H2O <=> UDP-3-O-(3-hydroxytetradecanoyl)-D-glucosamine + Acetate (R04587, EC 3.5.1.108). Catalysed by UDP-3-O-[3-hydroxymyristoyl] N-acetylglucosamine deacetylase: asmB (YPO0561).
3) UDP-3-O-(3-hydroxytetradecanoyl)-D-glucosamine <=> UDP-2,3-bis(3-hydroxytetradecanoyl)glucosamine. UDP-3-O-(3-hydroxytetradecanoyl)-D-glucosamine + (3R)-3-Hydroxytetradecanoyl-[acyl-carrier protein] <=> UDP-2,3-bis(3-hydroxytetradecanoyl)glucosamine + Acyl-carrier protein (R04550, EC 2.3.1.191). Catalysed by UDP-3-O-[3-hydroxymyristoyl] glucosamine N-acyltransferase: firA (YPO1054).
4) UDP-2,3-bis(3-hydroxytetradecanoyl)glucosamine <=> Lipid X. UDP-2,3-bis(3-hydroxytetradecanoyl)glucosamine + H2O <=> UMP + Lipid X (R04549, EC 3.6.1.54). Catalysed by UDP-2,3-diacylglucosamine hydrolase: YPO3075.
5) UDP-2,3-bis(3-hydroxytetradecanoyl)glucosamine + Lipid X <=> Lipid A disaccharide. UDP-2,3-bis(3-hydroxytetradecanoyl)glucosamine + Lipid X <=> UDP + Lipid A disaccharide (R04606, EC 2.4.1.182). Catalysed by lipid-A-disaccharide synthase: lpxB (YPO1057).
6) Lipid A disaccharide <=> 2,3,2'3'-Tetrakis(3-hydroxytetradecanoyl)-D-glucosaminyl-1,6-beta-D-glucosamine 1,4'-bisphosphate. ATP + Lipid A disaccharide <=> ADP + 2,3,2'3'-Tetrakis(3-hydroxytetradecanoyl)-D-glucosaminyl-1,6-beta-D-glucosamine 1,4'-bisphosphate (R04657, EC 2.7.1.130). Catalysed by tetraacyldisaccharide 4'-kinase: lpxK (YPO1396).
7) 2,3,2'3'-Tetrakis(3-hydroxytetradecanoyl)-D-glucosaminyl-1,6-beta-D-glucosamine 1,4'-bisphosphate <=> 3-Deoxy-D-manno-octulosonyl-lipid IV(A). 2,3,2'3'-Tetrakis(3-hydroxytetradecanoyl)-D-glucosaminyl-1,6-beta-D-glucosamine 1,4'-bisphosphate + CMP-3-deoxy-D-manno-octulosonate <=> 3-Deoxy-D-manno-octulosonyl-lipid IV(A) + CMP (R04658, EC 2.4.99.12). Catalysed by 3-deoxy-D-manno-octulosonic-acid transferase: kdtA (YPO0055).
8) 3-Deoxy-D-manno-octulosonyl-lipid IV(A) <=> KDO2-lipid IVA. 3-Deoxy-D-manno-octulosonyl-lipid IV(A) + CMP-3-deoxy-D-manno-octulosonate <=> KDO2-lipid IVA + CMP (R05074, EC 2.4.99.13). Catalysed by 3-deoxy-D-manno-octulosonic-acid transferase: kdtA.
9) KDO2-lipid IVA <=> Lauroyl-KDO2-lipid IV(A). Reaction R05146. No gene is listed for this step.
10) Lauroyl-KDO2-lipid IV(A) <=> KDO2-lipid A. Tetradecanoyl-[acp] + Lauroyl-KDO2-lipid IV(A) <=> KDO2-lipid A + Acyl-carrier protein (R05075, EC 2.3.1.243). Catalysed by lauroyl-Kdo2-lipid IVA myristoyltransferase: msbB (YPO2063).

## Reaction sequence 68 (genes listed for only part of it)
1) L-Aspartate <=> 4-Phospho-L-aspartate. Reaction R00480 (apk, thrA, metL), as in step 1 of reaction sequence 25.
2) 4-Phospho-L-aspartate <=> L-Aspartate 4-semialdehyde. Reaction R02291 (asd), as in step 2 of reaction sequence 25.
3) L-Aspartate 4-semialdehyde <=> (2S,4S)-4-Hydroxy-2,3,4,5-tetrahydrodipicolinate. L-Aspartate 4-semialdehyde + Pyruvate <=> (2S,4S)-4-Hydroxy-2,3,4,5-tetrahydrodipicolinate + H2O (R10147, EC 4.3.3.7). Catalysed by 4-hydroxy-tetrahydrodipicolinate synthase: dapA (YPO3062).
4) (2S,4S)-4-Hydroxy-2,3,4,5-tetrahydrodipicolinate <=> 2,3,4,5-Tetrahydrodipicolinate. 2,3,4,5-Tetrahydrodipicolinate + NAD+ + H2O <=> (2S,4S)-4-Hydroxy-2,3,4,5-tetrahydrodipicolinate + NADH + H+ (R04198, EC 1.17.1.8). Catalysed by 4-hydroxy-tetrahydrodipicolinate reductase: b0031 (YPO0480). Alternatively: 2,3,4,5-Tetrahydrodipicolinate + NADP+ + H2O <=> (2S,4S)-4-Hydroxy-2,3,4,5-tetrahydrodipicolinate + NADPH + H+ (R04199, EC 1.17.1.8). Catalysed by 4-hydroxy-tetrahydrodipicolinate reductase: b0031.
5) 2,3,4,5-Tetrahydrodipicolinate <=> N-Succinyl-2-L-amino-6-oxoheptanedioate. Succinyl-CoA + 2,3,4,5-Tetrahydrodipicolinate + H2O <=> CoA + N-Succinyl-2-L-amino-6-oxoheptanedioate (R04365, EC 2.3.1.117). Catalysed by 2,3,4,5-tetrahydropyridine-2,6-dicarboxylate N-succinyltransferase: dapD (YPO1041).
6) N-Succinyl-2-L-amino-6-oxoheptanedioate <=> N-Succinyl-LL-2,6-diaminoheptanedioate. Reaction R04475. No gene is listed for this step.
7) N-Succinyl-LL-2,6-diaminoheptanedioate <=> LL-2,6-Diaminoheptanedioate. N-Succinyl-LL-2,6-diaminoheptanedioate + H2O <=> Succinate + LL-2,6-Diaminoheptanedioate (R02734, EC 3.5.1.18). Catalysed by succinyl-diaminopimelate desuccinylase: dapE (YPO3053).
8) LL-2,6-Diaminoheptanedioate <=> meso-2,6-Diaminoheptanedioate (R02735, EC 5.1.1.7). Catalysed by diaminopimelate epimerase: dapF (YPO3845).
9) meso-2,6-Diaminoheptanedioate <=> L-Lysine. meso-2,6-Diaminoheptanedioate <=> L-Lysine + CO2 (R00451, EC 4.1.1.20). Catalysed by diaminopimelate decarboxylase: lysA (YPO0796).

## Reaction sequence 69 (genes listed for only part of it)
1) L-Aspartate <=> 4-Phospho-L-aspartate. Reaction R00480 (apk, thrA, metL), as in step 1 of reaction sequence 25.
2) 4-Phospho-L-aspartate <=> L-Aspartate 4-semialdehyde. Reaction R02291 (asd), as in step 2 of reaction sequence 25.
3) L-Aspartate 4-semialdehyde <=> L-Homoserine. Reaction R01773 (thrA, metL), as in step 3 of reaction sequence 25. Alternatively: Reaction R01775 (thrA, metL), as in step 3 of reaction sequence 25.
4) L-Homoserine <=> O-Succinyl-L-homoserine. Succinyl-CoA + L-Homoserine <=> CoA + O-Succinyl-L-homoserine (R01777, EC 2.3.1.46). Catalysed by homoserine O-succinyltransferase/O-acetyltransferase: metA (YPO3727).
5) O-Succinyl-L-homoserine <=> L-Cystathionine. Reaction R03260. No gene is listed for this step.
6) From the product of step 3: L-Homoserine <=> O-Phospho-L-homoserine. Reaction R01771 (thrB), as in step 4 of reaction sequence 25.
7) O-Phospho-L-homoserine <=> L-Cystathionine. Reaction R13363. No gene is listed for this step.
8) L-Cystathionine <=> L-Homocysteine. L-Cystathionine + H2O <=> L-Homocysteine + Ammonia + Pyruvate (R01286, EC 4.4.1.13). Catalysed by cysteine-S-conjugate beta-lyase: metC (YPO0278), metC (YPO0681); cysteine-S-conjugate beta-lyase: YPO3006.

Name of this pathway: Metabolic pathways - Yersinia pestis CO92 (biovar Orientalis)
KEGG pathway ype01100
